Carbon fixation in photosynthetic organisms - Halomicrobium mukohataei JP60
KEGG pathway halz00710
Organism: Halomicrobium mukohataei JP60 (Prokaryotes > Archaea > Methanobacteriota > Halomicrobium)
Genes are placed on KEGG's reference pathway by orthology. The organism may not use every step.
Class: Metabolism > Energy metabolism

## CAM (Crassulacean acid metabolism), dark (module M00168, complete in this genome)
(1) Phosphoenolpyruvate + CO2 => Oxaloacetate. Orthophosphate + Oxaloacetate <=> H2O + Phosphoenolpyruvate + CO2 (R00345, EC 4.1.1.31). Catalysed by phosphoenolpyruvate carboxylase: E5139_15750.
(2) Oxaloacetate => (S)-Malate. (S)-Malate + NAD+ <=> Oxaloacetate + NADH + H+ (R00342, EC 1.1.1.37). Catalysed by malate dehydrogenase: E5139_07185.

## Reductive pentose phosphate cycle (Calvin cycle) (module M00165, partly present)
(1) CO2 + D-Ribulose 1,5-bisphosphate => 3-Phospho-D-glycerate. D-Ribulose 1,5-bisphosphate + CO2 + H2O <=> 2 3-Phospho-D-glycerate (R00024, EC 4.1.1.39). Catalysed by ribulose-bisphosphate carboxylase large chain: rbcL (E5139_01130).
(2) 3-Phospho-D-glycerate => 3-Phospho-D-glyceroyl phosphate. ATP + 3-Phospho-D-glycerate <=> ADP + 3-Phospho-D-glyceroyl phosphate (R01512, EC 2.7.2.3). Catalysed by phosphoglycerate kinase: E5139_05800.
(3) 3-Phospho-D-glyceroyl phosphate => D-Glyceraldehyde 3-phosphate. D-Glyceraldehyde 3-phosphate + Orthophosphate + NAD+ <=> 3-Phospho-D-glyceroyl phosphate + NADH + H+ (R01061, EC 1.2.1.12, 1.2.1.59). Catalysed by glyceraldehyde 3-phosphate dehydrogenase (phosphorylating): gap (E5139_06445); glyceraldehyde-3-phosphate dehydrogenase (NAD(P)+) (phosphorylating): E5139_05775. Alternatively: D-Glyceraldehyde 3-phosphate + Orthophosphate + NADP+ <=> 3-Phospho-D-glyceroyl phosphate + NADPH + H+ (R01063, EC 1.2.1.59). Catalysed by glyceraldehyde-3-phosphate dehydrogenase (NAD(P)+) (phosphorylating): E5139_05775.
(4) D-Glyceraldehyde 3-phosphate <=> Glycerone phosphate (R01015, EC 5.3.1.1). Catalysed by triosephosphate isomerase (TIM): tpiA (E5139_14980).
(5) D-Glyceraldehyde 3-phosphate + Glycerone phosphate => D-Fructose 1,6-bisphosphate. D-Fructose 1,6-bisphosphate <=> Glycerone phosphate + D-Glyceraldehyde 3-phosphate (R01068, EC 4.1.2.13). Catalysed by fructose-bisphosphate aldolase, class I: E5139_00605, E5139_01830.
(6) D-Fructose 1,6-bisphosphate => D-Fructose 6-phosphate. D-Fructose 1,6-bisphosphate + H2O <=> D-Fructose 6-phosphate + Orthophosphate (R00762, EC 3.1.3.11). Catalysed by fructose-1,6-bisphosphatase I: E5139_01835.
(7) D-Fructose 6-phosphate + D-Glyceraldehyde 3-phosphate => D-Erythrose 4-phosphate + D-Xylulose 5-phosphate. Reaction R01067. No gene is listed for this step.
(8) D-Erythrose 4-phosphate + Glycerone phosphate => Sedoheptulose 1,7-bisphosphate. Sedoheptulose 1,7-bisphosphate <=> Glycerone phosphate + D-Erythrose 4-phosphate (R01829, EC 4.1.2.13). Catalysed by fructose-bisphosphate aldolase, class I: E5139_00605, E5139_01830.
(9) From the product of step 7: D-Erythrose 4-phosphate + D-Fructose 6-phosphate => Sedoheptulose 7-phosphate + D-Glyceraldehyde 3-phosphate. Reaction R08575. No gene is listed for this step.
(10) From the product of step 8: Sedoheptulose 1,7-bisphosphate => Sedoheptulose 7-phosphate. Reaction R01845. No gene is listed for this step.
(11) Sedoheptulose 7-phosphate + D-Glyceraldehyde 3-phosphate => D-Ribose 5-phosphate + D-Xylulose 5-phosphate. Reaction R01641. No gene is listed for this step.
(12) D-Ribose 5-phosphate <=> D-Ribulose 5-phosphate (R01056, EC 5.3.1.6). Catalysed by ribose 5-phosphate isomerase A: rpiA (E5139_08845).
(13) From the product of step 11: D-Xylulose 5-phosphate => D-Ribulose 5-phosphate. Reaction R01529. No gene is listed for this step.
(14) D-Ribulose 5-phosphate => D-Ribulose 1,5-bisphosphate. Reaction R01523. No gene is listed for this step.

## Further reactions
  (S)-Malate <=> Pyruvate + CO2. (S)-Malate + NADP+ <=> Pyruvate + CO2 + NADPH + H+ (R00216, EC 1.1.1.40). Catalysed by malate dehydrogenase (oxaloacetate-decarboxylating)(NADP+): E5139_11895.

## Modules complete in this genome
  CAM (Crassulacean acid metabolism), dark (M00168)
